Benzoate degradation in Streptococcus pneumoniae TCH8431/19A
Subsystem of 525381.4 (emmamglass/PATHGENN), a genome-scale metabolic model of Streptococcus pneumoniae TCH8431/19A. It holds 5 reactions and 4 genes.
The model file names no subsystems; reactions are grouped by the subsystem or pathway that their identifiers have in BiGG, VMH, KEGG or MetaCyc, so a group may be only a fragment of its pathway.
Identifiers like sjj:SPJ_0097 are KEGG genes, often of other species, which seem to stand in for this genome's matching genes.

reaction | equation | compartment | EC | gene rule | PMID
Catechol:oxygen 2,3-oxidoreductase(decyclizing) | Catechol + O2 → 2-Hydroxymuconic semialdehyde + H+ | cytosol | 1.13.11.2 | sjj:SPJ_0097 | -
2,3-dihydroxybenzenesulfonate 2,3-dioxygenase | 3-Sulfocatechol + H2O + O2 → 2-Hydroxymuconate + 2 H+ + Sulfite | cytosol | 1.13.11.2 | sjj:SPJ_0097 | -
4-oxalocrotonate tautomerase | 2-Hydroxymuconate ⇌ 4-Oxalocrotonate | cytosol | 5.3.2.-, 5.3.2.6 | spn:SP_1017 | -
4-Carboxymuconolactone carboxy-lyase | 4-Carboxymuconolactone + H+ → CO2 + 3-oxoadipate-enol-lactone | cytosol | 4.1.1.44 | rsc:RCFBP_11121 | -
4-Carboxymethylbut-3-en-4-olide enol-lactonohydrolase | 3-oxoadipate-enol-lactone + H2O ⇌ 3-Oxoadipate + H+ | cytosol | 3.1.1.24 | mip:AXH82_06675 | -

Genes: sjj:SPJ_0097, mip:AXH82_06675, spn:SP_1017, rsc:RCFBP_11121